Starch and sucrose metabolism in Ruminococcus sp. A254.MGS-254 & CAG:254 (metagenomic species pangenome msp_0178)
Subsystem of Gut microbiome atlas model msp_0178, a genome-scale metabolic model of Ruminococcus sp. A254.MGS-254 & CAG:254 (metagenomic species pangenome msp_0178). It holds 17 reactions.
The model file names no subsystems; reactions are grouped by the subsystem or pathway that their identifiers have in BiGG, VMH, KEGG or MetaCyc, so a group may be only a fragment of its pathway.

1. beta-D-Glucoside glucohydrolase, EC 3.2.1.21
   H2O + CELB => 2 beta-D-Glucose  (cytosol)

2. 1,4-beta-D-Glucan glucohydrolase, EC 3.2.1.74, 3.2.1.21
   H2O + CELB => 2 D-Glucose  (cytosol)

3. Cellobiose:orthophosphate alpha-D-glucosyltransferase, EC 2.4.1.20
   Phosphate + H+ + CELB <=> D-Glucose + Glucose-1-phosphate  (cytosol)

4. Amylomaltase (maltotriose), EC 2.4.1.25
   Maltose + Amylotriose <=> D-Glucose + Maltotetraose  (cytosol)

5. Amylomaltase (maltotetraose), EC 2.4.1.25
   Maltose + Maltotetraose <=> D-Glucose + Maltopentaose  (cytosol)

6. Amylomaltase (maltopentaose), EC 2.4.1.25
   Maltose + Maltopentaose <=> D-Glucose + Maltohexaose  (cytosol)

7. Sucrose:orthophosphate alpha-D-glucosyltransferase, EC 2.4.1.7
   Phosphate + H+ + Sucrose <=> D-Fructose + Glucose-1-phosphate  (cytosol)

8. ATP:alpha-D-glucose-1-phosphate adenyltransferase, EC 2.7.7.27
   ATP + Glucose-1-phosphate <=> PPi + ADPglucose  (cytosol)

9. 1,4-alpha-D-Glucan:orthophosphate alpha-D-glucosyltransferase, EC 2.4.1.1
   Phosphate + H+ + Starch <=> Glucose-1-phosphate + Amylose  (cytosol)

10. UDPglucuronate 4-epimerase, EC 5.1.3.6
   UDPglucuronate <=> UDPgalacturonate  (cytosol)

11. beta-D-Glucose 1-phosphate 1,6-phosphomutase, EC 5.4.2.6
   beta-D-Glucose 1-phosphate <=> beta-D-Glucose 6-phosphate  (cytosol)

12. Sucrose 6-phosphate fructohydrolase, EC 3.2.1.26
   H2O + 6-Phosphosucrose => D-glucose-6-phosphate + D-Fructose  (cytosol)

13. Cyclomaltodextrin dextrin-hydrolase (decyclizing), EC 3.2.1.54
   H2O + Cyclomaltodextrin => Maltodextrin  (cytosol)

14. D-Glucoside glucohydrolase, EC 3.2.1.21
   H2O + D-Glucoside => D-Glucose + ROH  (cytosol)

15. 1,4-alpha-D-Glucan maltohydrolase, EC 3.2.1.2
   Starch => 4 D-Glucose + Maltose  (cytosol)

16. alpha-D-Glucoside glucohydrolase, EC 3.2.1.20
   H2O + Maltose => 2 D-Glucose  (cytosol)

17. Maltose alpha-D-glucosylmutase, EC 5.4.99.16
   Maltose <=> TRHL  (cytosol)